Nucleotide salvage pathway in Bacillus thuringiensis serovar thuringiensis str. T01001
Subsystem of AGORA 1.03 Bacillus thuringiensis serovar thuringiensis str. T01001, a genome-scale metabolic model of Bacillus thuringiensis serovar thuringiensis str. T01001. It holds 4 reactions and 5 genes.

- Adenine + 5-Phospho-alpha-D-ribose 1-diphosphate -> AMP + Diphosphate in the cytosol. Adenine Phosphoribosyltransferase (EC 2.4.2.7, 2.4.2.8), encoded by g.2101.peg.5196.
- Guanine + 5-Phospho-alpha-D-ribose 1-diphosphate -> GMP + Diphosphate in the cytosol. Guanine Phosphoribosyltransferase (EC 2.4.2.22, 2.4.2.7, 2.4.2.8), encoded by g.2101.peg.809 or g.2101.peg.514.
- Hypoxanthine + 5-Phospho-alpha-D-ribose 1-diphosphate -> IMP + Diphosphate in the cytosol. Hypoxanthine Phosphoribosyltransferase (Hypoxanthine) (EC 2.4.2.8), encoded by g.2101.peg.514 or g.2101.peg.809.
- 5-Phospho-alpha-D-ribose 1-diphosphate + uracil -> Diphosphate + UMP in the cytosol. uracil phosphoribosyltransferase (EC 2.4.2.9), encoded by g.2101.peg.5412 and (g.2101.peg.5412 or g.2101.peg.5483).

Genes: g.2101.peg.5196, g.2101.peg.809, g.2101.peg.514, g.2101.peg.5412, g.2101.peg.5483